# Cardiolipin Biosynthesis CL(i-13:0/i-22:0/a-15:0/i-15:0) (SMP0060222, PW061171)

Organism: Homo sapiens
Category: Disease

## Summary
Cardiolipin (CL) is an important component of the inner mitochondrial membrane where it constitutes about 20% of the total lipid composition. It is essential for the optimal function of numerous enzymes that are involved in mitochondrial energy metabolism. (Wikipedia) Cardiolipin biosynthesis occurs mainly in the mitochondria, but there also exists an alternative synthesis route for CDP-diacylglycerol that takes place in the endoplasmic reticulum. This second route may supplement this pathway. All membrane-localized enzymes are coloured dark green in the image. First, dihydroxyacetone phosphate (or glycerone phosphate) from glycolysis is used by the cytosolic enzyme glycerol-3-phosphate dehydrogenase [NAD(+)] to synthesize sn-glycerol 3-phosphate. Second, the mitochondrial outer membrane enzyme glycerol-3-phosphate acyltransferase esterifies an acyl-group to the sn-1 position of sn-glycerol 3-phosphate to form 1-acyl-sn-glycerol 3-phosphate (lysophosphatidic acid or LPA). Third, the enzyme 1-acyl-sn-glycerol-3-phosphate acyltransferase converts LPA into phosphatidic acid (PA or 1,2-diacyl-sn-glycerol 3-phosphate) by esterifying an acyl-group to the sn-2 position of the glycerol backbone. PA is then transferred to the inner mitochondrial membrane to continue cardiolipin synthesis. Fourth, magnesium-dependent phosphatidate cytidylyltransferase catalyzes the conversion of PA into CDP-diacylglycerol. Fifth, CDP-diacylglycerol--glycerol-3-phosphate 3-phosphatidyltransferase synthesizes phosphatidylglycerophosphate (PGP). Sixth, phosphatidylglycerophosphatase and protein-tyrosine phosphatase dephosphorylates PGP to form phosphatidylglycerol (PG). Last, cardiolipin synthase catalyzes the synthesis of cardiolipin by transferring a phosphatidyl group from a second CDP-diacylglycerol to PG. It requires a divalent metal cation cofactor. Newly synthesized cardiolipins undergo remodeling, a process carried out by the enzyme tafazzin. A mutated tafazzin gene disrupts this post-synthetic remodeling and causes Barth syndrome (BTHS), an X-linked human disease (PMID: 16973164). BTHS patients seem to lack acyl specificity and consequently, many potential cardiolipin species can exist (PMID: 16226238).

## Reactions and transport
1. NADH + Dihydroxyacetone phosphate + Hydrogen Ion => NAD + Glycerol 3-phosphate; enzyme: Glycerol-3-phosphate dehydrogenase [NAD(+)], cytoplasmic (GPD1)
2. Isotridecanoyl-CoA + Glycerol 3-phosphate => Coenzyme A + LPA(i-13:0/0:0); enzyme: Glycerol-3-phosphate acyltransferase 1, mitochondrial (GPAM)
3. LPA(i-13:0/0:0) + Isodocosanoyl-CoA => Coenzyme A + PA(i-13:0/i-22:0); enzyme: 1-acyl-sn-glycerol-3-phosphate acyltransferase epsilon (AGPAT5)
4. Cytidine triphosphate + PA(i-13:0/i-22:0) => CDP-DG(i-13:0/i-22:0) + Pyrophosphate; enzyme: Phosphatidate cytidylyltransferase 2 (CDS2); EC 2.7.7.41
5. CDP-DG(i-13:0/i-22:0) + Glycerol 3-phosphate => Cytidine monophosphate + PGP(i-13:0/i-22:0); enzyme: CDP-diacylglycerol--glycerol-3-phosphate 3-phosphatidyltransferase, mitochondrial (PGS1); EC 2.7.8.5
6. Water + PGP(i-13:0/i-22:0) => PG(i-13:0/i-22:0) + Phosphate; enzyme: Phosphatidylglycerophosphatase and protein-tyrosine phosphatase 1 (PTPMT1)
7. CDP-DG(a-15:0/i-15:0) + PG(i-13:0/i-22:0) => Cytidine monophosphate + CL(i-13:0/i-22:0/a-15:0/i-15:0); enzyme: Cardiolipin synthase (CRLS1)

## Linked pathways
Glycolysis via Dihydroxyacetone phosphate

## Proteins
Phosphatidate cytidylyltransferase 2 (CDS2, O95674); Cardiolipin synthase (CRLS1, Q9UJA2); CDP-diacylglycerol--glycerol-3-phosphate 3-phosphatidyltransferase, mitochondrial (PGS1, Q32NB8); Glycerol-3-phosphate acyltransferase 1, mitochondrial (GPAM, Q9HCL2); Glycerol-3-phosphate dehydrogenase [NAD(+)], cytoplasmic (GPD1, P21695); Phosphatidylglycerophosphatase and protein-tyrosine phosphatase 1 (PTPMT1, Q8WUK0); 1-acyl-sn-glycerol-3-phosphate acyltransferase epsilon (AGPAT5, Q9NUQ2)

## Metabolites
CDP-DG(a-15:0/i-15:0); CDP-DG(i-13:0/i-22:0); CL(i-13:0/i-22:0/a-15:0/i-15:0); Coenzyme A; Cytidine monophosphate; Cytidine triphosphate; Dihydroxyacetone phosphate; Glycerol 3-phosphate; Hydrogen Ion; Isodocosanoyl-CoA; Isotridecanoyl-CoA; LPA(i-13:0/0:0); NAD; NADH; PA(i-13:0/i-22:0); PG(i-13:0/i-22:0); PGP(i-13:0/i-22:0); Phosphate; Pyrophosphate; Water

## References
PMID 16678169, PMID 21173190, PMID 22409430, PMID 18238778, PMID 16460752, PMID 24549054, PMID 7772607, PMID 14702039, PMID 17974005